Biosynthesis of amino acids - Ornithinimicrobium cryptoxanthini
KEGG pathway ocp01230
Organism: Ornithinimicrobium cryptoxanthini (Prokaryotes > Bacteria > Actinomycetota > Ornithinimicrobium)
Projected from a reference pathway through KEGG orthologs, so not all of it need apply to this organism.
Class: Pathway map

This map presents a modular architecture of the biosynthesis pathways of twenty amino acids, which may be viewed as consisting of the core part and its extensions. The core part is the KEGG module for conversion of three-carbon compounds from glyceraldehyde-3P to pyruvate, together with the pathways around serine and glycine. This KEGG module is the most conserved one in the KEGG MODULE database and is found in almost all the completely sequenced genomes. The extensions are the pathways containing the reaction modules RM001, RM033, RM032, and RM002 for biosynthesis of branched-chain amino acids (left) and basic amino acids (bottom), and the pathways for biosynthesis of histidine and aromatic amino acids (top right). It is interesting to note that the so-called essential amino acids that cannot be synthesized in human and other organisms generally appear in these extensions. Furthermore, the bottom extension of basic amino acids appears to be most divergent containing multiple pathways for lysine biosynthesis and multiple gene sets for arginine biosynthesis.

## Valine/isoleucine biosynthesis, pyruvate => valine / 2-oxobutanoate => isoleucine (module M00019, complete in this genome)
1. Pyruvate => (S)-2-Acetolactate. (S)-2-Acetolactate + CO2 <=> 2 Pyruvate (R00226, EC 2.2.1.6). Catalysed by acetolactate synthase I/II/III large subunit: NF557_15230; acetolactate synthase I/III small subunit: ilvN (NF557_15225).
2. (S)-2-Acetolactate <=> 3-Hydroxy-3-methyl-2-oxobutanoic acid (R05071, EC 1.1.1.86). Catalysed by ketol-acid reductoisomerase: NF557_13265, ilvC (NF557_15220).
3. 3-Hydroxy-3-methyl-2-oxobutanoic acid => (R)-2,3-Dihydroxy-3-methylbutanoate. (R)-2,3-Dihydroxy-3-methylbutanoate + NADP+ <=> 3-Hydroxy-3-methyl-2-oxobutanoic acid + NADPH + H+ (R04440, EC 1.1.1.86). Catalysed by ketol-acid reductoisomerase: NF557_13265, ilvC.
  Alternative to steps 2-3: (S)-2-Acetolactate => (R)-2,3-Dihydroxy-3-methylbutanoate. (R)-2,3-Dihydroxy-3-methylbutanoate + NADP+ <=> (S)-2-Acetolactate + NADPH + H+ (R04439, EC 1.1.1.86). Catalysed by ketol-acid reductoisomerase: NF557_13265, ilvC.
4. (R)-2,3-Dihydroxy-3-methylbutanoate => 3-Methyl-2-oxobutanoic acid. (R)-2,3-Dihydroxy-3-methylbutanoate <=> 3-Methyl-2-oxobutanoic acid + H2O (R04441, EC 4.2.1.9). Catalysed by dihydroxy-acid dehydratase: ilvD (NF557_15215).
5. 3-Methyl-2-oxobutanoic acid <=> L-Valine. L-Valine + 2-Oxoglutarate <=> 3-Methyl-2-oxobutanoic acid + L-Glutamate (R01214, EC 2.6.1.42). Catalysed by branched-chain amino acid aminotransferase: NF557_07730, NF557_13260.
6. New starting compound: 2-Oxobutanoate => (S)-2-Aceto-2-hydroxybutanoate. Pyruvate + 2-Oxobutanoate <=> (S)-2-Aceto-2-hydroxybutanoate + CO2 (R08648, EC 2.2.1.6). Catalysed by acetolactate synthase I/II/III large subunit: NF557_15230; acetolactate synthase I/III small subunit: ilvN.
7. (S)-2-Aceto-2-hydroxybutanoate <=> (R)-3-Hydroxy-3-methyl-2-oxopentanoate (R05069, EC 1.1.1.86). Catalysed by ketol-acid reductoisomerase: NF557_13265, ilvC.
8. (R)-3-Hydroxy-3-methyl-2-oxopentanoate => (R)-2,3-Dihydroxy-3-methylpentanoate. (R)-2,3-Dihydroxy-3-methylpentanoate + NADP+ <=> (R)-3-Hydroxy-3-methyl-2-oxopentanoate + NADPH + H+ (R05068, EC 1.1.1.86). Catalysed by ketol-acid reductoisomerase: NF557_13265, ilvC.
9. (R)-2,3-Dihydroxy-3-methylpentanoate => (S)-3-Methyl-2-oxopentanoic acid. (R)-2,3-Dihydroxy-3-methylpentanoate <=> (S)-3-Methyl-2-oxopentanoic acid + H2O (R05070, EC 4.2.1.9). Catalysed by dihydroxy-acid dehydratase: ilvD.
10. (S)-3-Methyl-2-oxopentanoic acid <=> L-Isoleucine. L-Isoleucine + 2-Oxoglutarate <=> (S)-3-Methyl-2-oxopentanoic acid + L-Glutamate (R02199, EC 2.6.1.42). Catalysed by branched-chain amino acid aminotransferase: NF557_07730, NF557_13260.

## Methionine biosynthesis, aspartate => homoserine => methionine (module M00017, complete in this genome)
1. L-Aspartate => 4-Phospho-L-aspartate. ATP + L-Aspartate <=> ADP + 4-Phospho-L-aspartate (R00480, EC 2.7.2.4). Catalysed by aspartate kinase: NF557_12190.
2. 4-Phospho-L-aspartate => L-Aspartate 4-semialdehyde. L-Aspartate 4-semialdehyde + Orthophosphate + NADP+ <=> 4-Phospho-L-aspartate + NADPH + H+ (R02291, EC 1.2.1.11). Catalysed by aspartate-semialdehyde dehydrogenase: NF557_12195.
3. L-Aspartate 4-semialdehyde => L-Homoserine. L-Homoserine + NAD+ <=> L-Aspartate 4-semialdehyde + NADH + H+ (R01773, EC 1.1.1.3). Catalysed by homoserine dehydrogenase: NF557_14005. Alternatively: L-Homoserine + NADP+ <=> L-Aspartate 4-semialdehyde + NADPH + H+ (R01775, EC 1.1.1.3). Catalysed by homoserine dehydrogenase: NF557_14005.
4. L-Homoserine => O-Succinyl-L-homoserine. Succinyl-CoA + L-Homoserine <=> CoA + O-Succinyl-L-homoserine (R01777, EC 2.3.1.46). Catalysed by homoserine O-acetyltransferase/O-succinyltransferase: NF557_15325.
5. O-Succinyl-L-homoserine => L-Cystathionine. O-Succinyl-L-homoserine + L-Cysteine <=> L-Cystathionine + Succinate (R03260, EC 2.5.1.48). Catalysed by cystathionine gamma-synthase: NF557_10325, NF557_16600.
6. From the product of step 3: L-Homoserine => O-Phospho-L-homoserine. ATP + L-Homoserine <=> ADP + O-Phospho-L-homoserine (R01771, EC 2.7.1.39). Catalysed by homoserine kinase: NF557_12980.
7. O-Phospho-L-homoserine => L-Cystathionine. Reaction R13363. No gene is listed for this step.
8. L-Cystathionine => L-Homocysteine. L-Cystathionine + H2O <=> L-Homocysteine + Ammonia + Pyruvate (R01286, EC 4.4.1.13). Catalysed by cysteine-S-conjugate beta-lyase: NF557_01170.
9. L-Homocysteine => L-Methionine. 5-Methyltetrahydrofolate + L-Homocysteine <=> Tetrahydrofolate + L-Methionine (R00946, EC 2.1.1.13). Catalysed by 5-methyltetrahydrofolate--homocysteine methyltransferase: metH (NF557_02560).

## Histidine biosynthesis, PRPP => histidine (module M00026, complete in this genome)
1. 5-Phospho-alpha-D-ribose 1-diphosphate => 1-(5-Phospho-D-ribosyl)-ATP. 1-(5-Phospho-D-ribosyl)-ATP + Diphosphate <=> ATP + 5-Phospho-alpha-D-ribose 1-diphosphate (R01071, EC 2.4.2.17). Catalysed by ATP phosphoribosyltransferase: hisG (NF557_08350).
2. 1-(5-Phospho-D-ribosyl)-ATP => Phosphoribosyl-AMP. 1-(5-Phospho-D-ribosyl)-ATP + H2O <=> Phosphoribosyl-AMP + Diphosphate (R04035, EC 3.6.1.31). Catalysed by phosphoribosyl-AMP cyclohydrolase / phosphoribosyl-ATP pyrophosphohydrolase: hisIE (NF557_08385).
3. Phosphoribosyl-AMP => 5-(5-Phospho-D-ribosylaminoformimino)-1-(5-phosphoribosyl)-imidazole-4-carboxamide. Phosphoribosyl-AMP + H2O <=> 5-(5-Phospho-D-ribosylaminoformimino)-1-(5-phosphoribosyl)-imidazole-4-carboxamide (R04037, EC 3.5.4.19). Catalysed by phosphoribosyl-AMP cyclohydrolase / phosphoribosyl-ATP pyrophosphohydrolase: hisIE.
4. 5-(5-Phospho-D-ribosylaminoformimino)-1-(5-phosphoribosyl)-imidazole-4-carboxamide <=> N-(5'-Phospho-D-1'-ribulosylformimino)-5-amino-1-(5''-phospho-D-ribosyl)-4-imidazolecarboxamide (R04640, EC 5.3.1.16). Catalysed by phosphoribosylformimino-5-aminoimidazole carboxamide ribotide isomerase: hisA (NF557_08375); phosphoribosyl isomerase A: NF557_10230.
5. N-(5'-Phospho-D-1'-ribulosylformimino)-5-amino-1-(5''-phospho-D-ribosyl)-4-imidazolecarboxamide => D-erythro-1-(Imidazol-4-yl)glycerol 3-phosphate. N-(5'-Phospho-D-1'-ribulosylformimino)-5-amino-1-(5''-phospho-D-ribosyl)-4-imidazolecarboxamide + L-Glutamine <=> D-erythro-1-(Imidazol-4-yl)glycerol 3-phosphate + 1-(5'-Phosphoribosyl)-5-amino-4-imidazolecarboxamide + L-Glutamate (R04558, EC 4.3.2.10). Catalysed by imidazole glycerol-phosphate synthase subunit HisF: hisF (NF557_08380); imidazole glycerol-phosphate synthase subunit HisH: hisH (NF557_08370).
6. D-erythro-1-(Imidazol-4-yl)glycerol 3-phosphate => 3-(Imidazol-4-yl)-2-oxopropyl phosphate. D-erythro-1-(Imidazol-4-yl)glycerol 3-phosphate <=> 3-(Imidazol-4-yl)-2-oxopropyl phosphate + H2O (R03457, EC 4.2.1.19). Catalysed by imidazoleglycerol-phosphate dehydratase / histidinol-phosphatase: hisB (NF557_08365).
7. 3-(Imidazol-4-yl)-2-oxopropyl phosphate => L-Histidinol phosphate. L-Histidinol phosphate + 2-Oxoglutarate <=> 3-(Imidazol-4-yl)-2-oxopropyl phosphate + L-Glutamate (R03243, EC 2.6.1.9). Catalysed by histidinol-phosphate aminotransferase: hisC (NF557_00860), hisC (NF557_08360).
8. L-Histidinol phosphate => L-Histidinol. L-Histidinol phosphate + H2O <=> L-Histidinol + Orthophosphate (R03013, EC 3.1.3.15). Catalysed by imidazoleglycerol-phosphate dehydratase / histidinol-phosphatase: hisB; histidinol-phosphatase: NF557_04335.
9. L-Histidinol => L-Histidinal. L-Histidinol + NAD+ <=> L-Histidinal + NADH + H+ (R03012, EC 1.1.1.23). Catalysed by histidinol dehydrogenase: hisD (NF557_08355).
10. L-Histidinal => L-Histidine. L-Histidinal + H2O + NAD+ <=> L-Histidine + NADH + H+ (R01163, EC 1.1.1.23). Catalysed by histidinol dehydrogenase: hisD.

## Glycolysis, core module involving three-carbon compounds (module M00002, complete in this genome)
1. Glycerone phosphate <=> D-Glyceraldehyde 3-phosphate. D-Glyceraldehyde 3-phosphate <=> Glycerone phosphate (R01015, EC 5.3.1.1). Catalysed by triosephosphate isomerase (TIM): tpiA (NF557_09640).
2. D-Glyceraldehyde 3-phosphate <=> 3-Phospho-D-glyceroyl phosphate. D-Glyceraldehyde 3-phosphate + Orthophosphate + NAD+ <=> 3-Phospho-D-glyceroyl phosphate + NADH + H+ (R01061, EC 1.2.1.12). Catalysed by glyceraldehyde 3-phosphate dehydrogenase (phosphorylating): gap (NF557_09650).
3. 3-Phospho-D-glyceroyl phosphate <=> 3-Phospho-D-glycerate. ATP + 3-Phospho-D-glycerate <=> ADP + 3-Phospho-D-glyceroyl phosphate (R01512, EC 2.7.2.3). Catalysed by phosphoglycerate kinase: NF557_09645.
4. 3-Phospho-D-glycerate <=> 2-Phospho-D-glycerate. 2-Phospho-D-glycerate <=> 3-Phospho-D-glycerate (R01518, EC 5.4.2.12). Catalysed by 2,3-bisphosphoglycerate-independent phosphoglycerate mutase: gpmI (NF557_02715).
5. 2-Phospho-D-glycerate <=> Phosphoenolpyruvate. 2-Phospho-D-glycerate <=> Phosphoenolpyruvate + H2O (R00658, EC 4.2.1.11). Catalysed by enolase 1/2/3: eno (NF557_14370).
6. Phosphoenolpyruvate => Pyruvate. ATP + Pyruvate <=> ADP + Phosphoenolpyruvate (R00200, EC 2.7.1.40). Catalysed by pyruvate kinase: pyk (NF557_09780).

## Pentose phosphate pathway, non-oxidative phase, fructose-6P => ribose-5P (module M00007, complete in this genome)
1. D-Fructose 6-phosphate + D-Glyceraldehyde 3-phosphate <=> D-Erythrose 4-phosphate + D-Xylulose 5-phosphate (R01067, EC 2.2.1.1). Catalysed by transketolase: tkt (NF557_09605).
2. D-Erythrose 4-phosphate + D-Fructose 6-phosphate <=> Sedoheptulose 7-phosphate + D-Glyceraldehyde 3-phosphate. Sedoheptulose 7-phosphate + D-Glyceraldehyde 3-phosphate <=> D-Erythrose 4-phosphate + D-Fructose 6-phosphate (R08575, EC 2.2.1.2). Catalysed by transaldolase: tal (NF557_09610).
3. Sedoheptulose 7-phosphate + D-Glyceraldehyde 3-phosphate <=> D-Ribose 5-phosphate + D-Xylulose 5-phosphate (R01641, EC 2.2.1.1). Catalysed by transketolase: tkt.
4. D-Xylulose 5-phosphate <=> D-Ribulose 5-phosphate. D-Ribulose 5-phosphate <=> D-Xylulose 5-phosphate (R01529, EC 5.1.3.1). Catalysed by ribulose-phosphate 3-epimerase: rpe (NF557_09840).
5. D-Ribulose 5-phosphate <=> D-Ribose 5-phosphate. D-Ribose 5-phosphate <=> D-Ribulose 5-phosphate (R01056, EC 5.3.1.6). Catalysed by ribose 5-phosphate isomerase B: NF557_00640, NF557_12625.

## Citrate cycle, first carbon oxidation, oxaloacetate => 2-oxoglutarate (module M00010, complete in this genome)
1. Oxaloacetate + Acetyl-CoA => Citrate. Citrate + CoA <=> Acetyl-CoA + H2O + Oxaloacetate (R00351, EC 2.3.3.1). Catalysed by citrate synthase: NF557_04085.
2. Citrate => Isocitrate. Citrate <=> cis-Aconitate + H2O (R01325, EC 4.2.1.3). Catalysed by aconitate hydratase: NF557_06955. Then: Isocitrate <=> cis-Aconitate + H2O (R01900, EC 4.2.1.3). Catalysed by aconitate hydratase: NF557_06955. Alternatively: Citrate <=> Isocitrate (R01324, EC 4.2.1.3). Catalysed by aconitate hydratase: NF557_06955.
3. Isocitrate => 2-Oxoglutarate. Isocitrate + NADP+ <=> Oxalosuccinate + NADPH + H+ (R01899, EC 1.1.1.42). Catalysed by isocitrate dehydrogenase: NF557_04590. Then: Oxalosuccinate <=> 2-Oxoglutarate + CO2 (R00268, EC 1.1.1.42). Catalysed by isocitrate dehydrogenase: NF557_04590. Alternatively: Isocitrate + NADP+ <=> 2-Oxoglutarate + CO2 + NADPH + H+ (R00267, EC 1.1.1.42). Catalysed by isocitrate dehydrogenase: NF557_04590.

## Proline biosynthesis, glutamate => proline (module M00015, complete in this genome)
1. L-Glutamate => L-Glutamyl 5-phosphate. ATP + L-Glutamate <=> ADP + L-Glutamyl 5-phosphate (R00239, EC 2.7.2.11). Catalysed by glutamate 5-kinase: proB (NF557_10850).
2. L-Glutamyl 5-phosphate => L-Glutamate 5-semialdehyde. L-Glutamate 5-semialdehyde + Orthophosphate + NADP+ <=> L-Glutamyl 5-phosphate + NADPH + H+ (R03313, EC 1.2.1.41). Catalysed by glutamate-5-semialdehyde dehydrogenase: NF557_10845.
3. L-Glutamate 5-semialdehyde => (S)-1-Pyrroline-5-carboxylate. L-Glutamate 5-semialdehyde <=> (S)-1-Pyrroline-5-carboxylate + H2O (R03314). Non-enzymatic.
4. (S)-1-Pyrroline-5-carboxylate => L-Proline. L-Proline + NADP+ <=> (S)-1-Pyrroline-5-carboxylate + NADPH + H+ (R01251, EC 1.5.1.2). Catalysed by pyrroline-5-carboxylate reductase: proC (NF557_02080).

## Arginine biosynthesis, ornithine => arginine (module M00844, complete in this genome)
1. Carbamoyl phosphate + L-Ornithine => L-Citrulline. Carbamoyl phosphate + L-Ornithine <=> Orthophosphate + L-Citrulline (R01398, EC 2.1.3.3). Catalysed by ornithine carbamoyltransferase: NF557_14600.
2. L-Citrulline + L-Aspartate => N-(L-Arginino)succinate. ATP + L-Citrulline + L-Aspartate <=> AMP + Diphosphate + N-(L-Arginino)succinate (R01954, EC 6.3.4.5). Catalysed by argininosuccinate synthase: argG (NF557_15340).
3. N-(L-Arginino)succinate => L-Arginine + Fumarate. N-(L-Arginino)succinate <=> Fumarate + L-Arginine (R01086, EC 4.3.2.1). Catalysed by argininosuccinate lyase: argH (NF557_10170).

## Cysteine biosynthesis, serine => cysteine (module M00021, complete in this genome)
1. L-Serine => O-Acetyl-L-serine. L-Serine + Acetyl-CoA <=> O-Acetyl-L-serine + CoA (R00586, EC 2.3.1.30). Catalysed by serine O-acetyltransferase: cysE (NF557_01155).
2. O-Acetyl-L-serine + Hydrogen sulfide => L-Cysteine. O-Acetyl-L-serine + Hydrogen sulfide <=> L-Cysteine + Acetate (R00897, EC 2.5.1.47). Catalysed by cysteine synthase: cysK (NF557_01160).

## Lysine biosynthesis, succinyl-DAP pathway, aspartate => lysine (module M00016, partly present)
1. L-Aspartate => 4-Phospho-L-aspartate. Reaction R00480 (NF557_12190), as in step 1 of module M00017.
2. 4-Phospho-L-aspartate => L-Aspartate 4-semialdehyde. Reaction R02291 (NF557_12195), as in step 2 of module M00017.
3. L-Aspartate 4-semialdehyde => (2S,4S)-4-Hydroxy-2,3,4,5-tetrahydrodipicolinate. L-Aspartate 4-semialdehyde + Pyruvate <=> (2S,4S)-4-Hydroxy-2,3,4,5-tetrahydrodipicolinate + H2O (R10147, EC 4.3.3.7). Catalysed by 4-hydroxy-tetrahydrodipicolinate synthase: NF557_03450, dapA (NF557_05460).
4. (2S,4S)-4-Hydroxy-2,3,4,5-tetrahydrodipicolinate => 2,3,4,5-Tetrahydrodipicolinate. 2,3,4,5-Tetrahydrodipicolinate + NAD+ + H2O <=> (2S,4S)-4-Hydroxy-2,3,4,5-tetrahydrodipicolinate + NADH + H+ (R04198, EC 1.17.1.8). Catalysed by 4-hydroxy-tetrahydrodipicolinate reductase: NF557_05465. Alternatively: 2,3,4,5-Tetrahydrodipicolinate + NADP+ + H2O <=> (2S,4S)-4-Hydroxy-2,3,4,5-tetrahydrodipicolinate + NADPH + H+ (R04199, EC 1.17.1.8). Catalysed by 4-hydroxy-tetrahydrodipicolinate reductase: NF557_05465.
5. 2,3,4,5-Tetrahydrodipicolinate => N-Succinyl-2-L-amino-6-oxoheptanedioate. Succinyl-CoA + 2,3,4,5-Tetrahydrodipicolinate + H2O <=> CoA + N-Succinyl-2-L-amino-6-oxoheptanedioate (R04365, EC 2.3.1.117). Catalysed by 2,3,4,5-tetrahydropyridine-2,6-dicarboxylate N-succinyltransferase: NF557_05455.
6. N-Succinyl-2-L-amino-6-oxoheptanedioate => N-Succinyl-LL-2,6-diaminoheptanedioate. N-Succinyl-LL-2,6-diaminoheptanedioate + 2-Oxoglutarate <=> N-Succinyl-2-L-amino-6-oxoheptanedioate + L-Glutamate (R04475, EC 2.6.1.17). Catalysed by N-succinyldiaminopimelate aminotransferase: NF557_11135.
7. N-Succinyl-LL-2,6-diaminoheptanedioate => LL-2,6-Diaminoheptanedioate. N-Succinyl-LL-2,6-diaminoheptanedioate + H2O <=> Succinate + LL-2,6-Diaminoheptanedioate (R02734, EC 3.5.1.18). Catalysed by succinyl-diaminopimelate desuccinylase: NF557_00970, dapE (NF557_04095).
8. LL-2,6-Diaminoheptanedioate => meso-2,6-Diaminoheptanedioate. Reaction R02735. No gene is listed for this step.
9. meso-2,6-Diaminoheptanedioate => L-Lysine. meso-2,6-Diaminoheptanedioate <=> L-Lysine + CO2 (R00451, EC 4.1.1.20). Catalysed by diaminopimelate decarboxylase: NF557_05445.

## Shikimate pathway, phosphoenolpyruvate + erythrose-4P => chorismate (module M00022, partly present)
1. Phosphoenolpyruvate + D-Erythrose 4-phosphate => 2-Dehydro-3-deoxy-D-arabino-heptonate 7-phosphate. Phosphoenolpyruvate + D-Erythrose 4-phosphate + H2O <=> 2-Dehydro-3-deoxy-D-arabino-heptonate 7-phosphate + Orthophosphate (R01826, EC 2.5.1.54). Catalysed by 3-deoxy-7-phosphoheptulonate synthase: NF557_06585, NF557_08905.
2. 2-Dehydro-3-deoxy-D-arabino-heptonate 7-phosphate => 3-Dehydroquinate. 2-Dehydro-3-deoxy-D-arabino-heptonate 7-phosphate <=> 3-Dehydroquinate + Orthophosphate (R03083, EC 4.2.3.4). Catalysed by 3-dehydroquinate synthase: aroB (NF557_09980).
3. 3-Dehydroquinate => 3-Dehydroshikimate. 3-Dehydroquinate <=> 3-Dehydroshikimate + H2O (R03084, EC 4.2.1.10). Catalysed by 3-dehydroquinate dehydratase II: NF557_09960.
4. 3-Dehydroshikimate => Shikimate. Reaction R02413. No gene is listed for this step.
5. Shikimate => Shikimate 3-phosphate. ATP + Shikimate <=> ADP + Shikimate 3-phosphate (R02412, EC 2.7.1.71). Catalysed by shikimate kinase: NF557_09985.
6. Shikimate 3-phosphate => 5-O-(1-Carboxyvinyl)-3-phosphoshikimate. Phosphoenolpyruvate + Shikimate 3-phosphate <=> Orthophosphate + 5-O-(1-Carboxyvinyl)-3-phosphoshikimate (R03460, EC 2.5.1.19). Catalysed by 3-phosphoshikimate 1-carboxyvinyltransferase: aroA (NF557_04345).
7. 5-O-(1-Carboxyvinyl)-3-phosphoshikimate => Chorismate. 5-O-(1-Carboxyvinyl)-3-phosphoshikimate <=> Chorismate + Orthophosphate (R01714, EC 4.2.3.5). Catalysed by chorismate synthase: aroC (NF557_09990).

## Tryptophan biosynthesis, chorismate => tryptophan (module M00023, partly present)
1. Chorismate => Anthranilate. Reaction R00985 or R00986. No gene is listed for this step.
2. Anthranilate => N-(5-Phospho-D-ribosyl)anthranilate. N-(5-Phospho-D-ribosyl)anthranilate + Diphosphate <=> Anthranilate + 5-Phospho-alpha-D-ribose 1-diphosphate (R01073, EC 2.4.2.18). Catalysed by anthranilate phosphoribosyltransferase: trpD (NF557_06490).
3. N-(5-Phospho-D-ribosyl)anthranilate <=> 1-(2-Carboxyphenylamino)-1-deoxy-D-ribulose 5-phosphate (R03509, EC 5.3.1.24). Catalysed by phosphoribosyl isomerase A: NF557_10230.
4. 1-(2-Carboxyphenylamino)-1-deoxy-D-ribulose 5-phosphate => Indoleglycerol phosphate. 1-(2-Carboxyphenylamino)-1-deoxy-D-ribulose 5-phosphate <=> Indoleglycerol phosphate + CO2 + H2O (R03508, EC 4.1.1.48). Catalysed by indole-3-glycerol phosphate synthase: trpC (NF557_09805).
5. Indoleglycerol phosphate => L-Tryptophan. L-Serine + Indoleglycerol phosphate <=> L-Tryptophan + D-Glyceraldehyde 3-phosphate + H2O (R02722, EC 4.2.1.20). Catalysed by tryptophan synthase alpha chain: trpA (NF557_09795); tryptophan synthase beta chain: trpB (NF557_09800).

## Phenylalanine biosynthesis, chorismate => phenylpyruvate => phenylalanine (module M00024, partly present)
1. Chorismate <=> Prephenate (R01715, EC 5.4.99.5). Catalysed by chorismate mutase / prephenate dehydrogenase: tyrA (NF557_12795).
2. Prephenate => Phenylpyruvate. Prephenate <=> Phenylpyruvate + H2O + CO2 (R01373, EC 4.2.1.51). Catalysed by prephenate dehydratase: pheA (NF557_14070).
3. Phenylpyruvate => L-Phenylalanine. L-Phenylalanine + 2-Oxoglutarate <=> Phenylpyruvate + L-Glutamate (R00694, EC 2.6.1.1, 2.6.1.9). Catalysed by aspartate aminotransferase: NF557_03500, NF557_05450; histidinol-phosphate aminotransferase: hisC.

## Tyrosine biosynthesis, chorismate => HPP => tyrosine (module M00025, partly present)
1. Chorismate => Prephenate. Reaction R01715 (tyrA), as in step 1 of module M00024.
2. Prephenate => 3-(4-Hydroxyphenyl)pyruvate. Prephenate + NAD+ <=> 3-(4-Hydroxyphenyl)pyruvate + CO2 + NADH + H+ (R01728, EC 1.3.1.12). Catalysed by chorismate mutase / prephenate dehydrogenase: tyrA.
3. 3-(4-Hydroxyphenyl)pyruvate => L-Tyrosine. L-Tyrosine + 2-Oxoglutarate <=> 3-(4-Hydroxyphenyl)pyruvate + L-Glutamate (R00734, EC 2.6.1.1, 2.6.1.9). Catalysed by aspartate aminotransferase: NF557_03500, NF557_05450; histidinol-phosphate aminotransferase: hisC.

## Isoleucine biosynthesis, pyruvate => 2-oxobutanoate (module M00535, partly present)
1. Pyruvate => (R)-2-Methylmalate. Reaction R07399. No gene is listed for this step.
2. (R)-2-Methylmalate => 2-Methylmaleate. (R)-2-Methylmalate <=> 2-Methylmaleate + H2O (R03896, EC 4.2.1.35). Catalysed by 3-isopropylmalate/(R)-2-methylmalate dehydratase large subunit: leuC (NF557_14110); 3-isopropylmalate/(R)-2-methylmalate dehydratase small subunit: leuD (NF557_14115).
3. 2-Methylmaleate => D-erythro-3-Methylmalate. 2-Methylmaleate + H2O <=> D-erythro-3-Methylmalate (R03898, EC 4.2.1.35). Catalysed by 3-isopropylmalate/(R)-2-methylmalate dehydratase large subunit: leuC; 3-isopropylmalate/(R)-2-methylmalate dehydratase small subunit: leuD.
4. D-erythro-3-Methylmalate => 2-Oxobutanoate. 2-Oxobutanoate + CO2 + NADH + H+ <=> D-erythro-3-Methylmalate + NAD+ (R00994, EC 1.1.1.85). Catalysed by 3-isopropylmalate dehydrogenase: NF557_14105.

## Serine biosynthesis, glycerate-3P => serine (module M00020, partly present)
1. 3-Phospho-D-glycerate <=> 3-Phosphonooxypyruvate. 3-Phospho-D-glycerate + NAD+ <=> 3-Phosphonooxypyruvate + NADH + H+ (R01513, EC 1.1.1.95). Catalysed by D-3-phosphoglycerate dehydrogenase / 2-oxoglutarate reductase: NF557_10885.
2. 3-Phosphonooxypyruvate <=> O-Phospho-L-serine. O-Phospho-L-serine + 2-Oxoglutarate <=> 3-Phosphonooxypyruvate + L-Glutamate (R04173, EC 2.6.1.52). Catalysed by phosphoserine aminotransferase: serC (NF557_10880).
3. O-Phospho-L-serine => L-Serine. Reaction R00582. No gene is listed for this step.

## Formaldehyde assimilation, ribulose monophosphate pathway (module M00345, partly present)
1. D-Ribulose 5-phosphate + Formaldehyde <=> D-arabino-Hex-3-ulose 6-phosphate. Reaction R05338. No gene is listed for this step.
2. D-arabino-Hex-3-ulose 6-phosphate <=> D-Fructose 6-phosphate. Reaction R05339. No gene is listed for this step.
3. D-Fructose 6-phosphate <=> D-Fructose 1,6-bisphosphate. ATP + D-Fructose 6-phosphate <=> ADP + D-Fructose 1,6-bisphosphate (R00756, EC 2.7.1.11). Catalysed by ATP-dependent phosphofructokinase / diphosphate-dependent phosphofructokinase: NF557_12440, NF557_16795.
4. D-Fructose 1,6-bisphosphate <=> D-Glyceraldehyde 3-phosphate. D-Fructose 1,6-bisphosphate <=> Glycerone phosphate + D-Glyceraldehyde 3-phosphate (R01068, EC 4.1.2.13). Catalysed by fructose-bisphosphate aldolase, class II: fbaA (NF557_01395).

## Further reactions
  N-Acetyl-L-citrulline => L-Citrulline. N-Acetyl-L-citrulline + H2O <=> Acetate + L-Citrulline (R09107, EC 3.5.1.16). Catalysed by acetylornithine deacetylase: NF557_06660.
  L-Threonine => 2-Oxobutanoate. L-Threonine <=> 2-Oxobutanoate + Ammonia (R00996, EC 4.3.1.19). Catalysed by threonine dehydratase: ilvA (NF557_14215), ilvA (NF557_16810).
  L-Methionine => S-Adenosyl-L-methionine. Orthophosphate + Diphosphate + S-Adenosyl-L-methionine <=> ATP + L-Methionine + H2O (R00177, EC 2.5.1.6). Catalysed by S-adenosylmethionine synthetase: metK (NF557_09880).
  N-Acetylornithine => L-Ornithine. N-Acetylornithine + H2O <=> Acetate + L-Ornithine (R00669, EC 3.5.1.16). Catalysed by acetylornithine deacetylase: NF557_06660.
  O-Phospho-L-homoserine => L-Threonine. O-Phospho-L-homoserine + H2O <=> L-Threonine + Orthophosphate (R01466, EC 4.2.3.1). Catalysed by threonine synthase: thrC (NF557_12985).
  L-Arogenate => L-Phenylalanine. L-Arogenate <=> L-Phenylalanine + H2O + CO2 (R00691, EC 4.2.1.51). Catalysed by prephenate dehydratase: pheA.
  L-Serine + L-Homocysteine => L-Cystathionine. L-Serine + L-Homocysteine <=> L-Cystathionine + H2O (R01290, EC 4.2.1.22). Catalysed by cystathionine beta-synthase: NF557_10330.
  D-Ribose 5-phosphate => 5-Phospho-alpha-D-ribose 1-diphosphate. ATP + D-Ribose 5-phosphate <=> AMP + 5-Phospho-alpha-D-ribose 1-diphosphate (R01049, EC 2.7.6.1). Catalysed by ribose-phosphate pyrophosphokinase: NF557_14465.
  3-Methyl-2-oxobutanoic acid => alpha-Isopropylmalate. alpha-Isopropylmalate + CoA <=> Acetyl-CoA + 3-Methyl-2-oxobutanoic acid + H2O (R01213, EC 2.3.3.13). Catalysed by 2-isopropylmalate synthase: leuA (NF557_14125).
  alpha-Isopropylmalate => (2R,3S)-3-Isopropylmalate. (2R,3S)-3-Isopropylmalate <=> alpha-Isopropylmalate (R10170, EC 4.2.1.33). Catalysed by 3-isopropylmalate/(R)-2-methylmalate dehydratase large subunit: leuC; 3-isopropylmalate/(R)-2-methylmalate dehydratase small subunit: leuD.
  (2R,3S)-3-Isopropylmalate => 4-Methyl-2-oxopentanoate. (2R,3S)-3-Isopropylmalate + NAD+ <=> 4-Methyl-2-oxopentanoate + CO2 + NADH + H+ (R10052, EC 1.1.1.85). Catalysed by 3-isopropylmalate dehydrogenase: NF557_14105.
  L-Aspartate <=> Oxaloacetate. L-Aspartate + 2-Oxoglutarate <=> Oxaloacetate + L-Glutamate (R00355, EC 2.6.1.1). Catalysed by aspartate aminotransferase: NF557_03500, NF557_05450.
  L-Glutamate => L-Glutamine. ATP + L-Glutamate + Ammonia <=> ADP + Orthophosphate + L-Glutamine (R00253, EC 6.3.1.2). Catalysed by glutamine synthetase: glnA (NF557_06245), NF557_10245.
  L-Glutamine => L-Glutamate. 2 L-Glutamate + NADP+ <=> L-Glutamine + 2-Oxoglutarate + NADPH + H+ (R00114, EC 1.4.1.13). Catalysed by glutamate synthase (NADPH) large chain: gltB (NF557_09680); glutamate synthase (NADPH) small chain: NF557_09685.
  L-Threonine <=> Glycine. L-Threonine <=> Glycine + Acetaldehyde (R00751, EC 4.1.2.48). Catalysed by threonine aldolase: NF557_06590.
  Glycine <=> L-Serine. 5,10-Methylenetetrahydrofolate + Glycine + H2O <=> Tetrahydrofolate + L-Serine (R00945, EC 2.1.2.1). Catalysed by glycine hydroxymethyltransferase: NF557_13960.
  L-Serine => Pyruvate. L-Serine <=> Pyruvate + Ammonia (R00220, EC 4.3.1.19). Catalysed by threonine dehydratase: ilvA.
  2-Oxoglutarate <=> L-Glutamate. L-Alanine + 2-Oxoglutarate <=> Pyruvate + L-Glutamate (R00258, EC 2.6.1.2). Catalysed by alanine-synthesizing transaminase: NF557_04365.
  (S)-1-Pyrroline-5-carboxylate => L-Proline. L-Proline + NAD+ <=> (S)-1-Pyrroline-5-carboxylate + NADH + H+ (R01248, EC 1.5.1.2). Catalysed by pyrroline-5-carboxylate reductase: proC.
  O-Phospho-L-serine => L-Cysteine. O-Phospho-L-serine + Hydrogen sulfide <=> L-Cysteine + Orthophosphate (R07274, EC 2.5.1.47). Catalysed by cysteine synthase: cysK.
  L-Histidinol => L-Histidine. L-Histidinol + 2 NAD+ + H2O <=> L-Histidine + 2 NADH + 2 H+ (R01158, EC 1.1.1.23). Catalysed by histidinol dehydrogenase: hisD.
  L-Leucine <=> 4-Methyl-2-oxopentanoate. L-Leucine + 2-Oxoglutarate <=> 4-Methyl-2-oxopentanoate + L-Glutamate (R01090, EC 2.6.1.42). Catalysed by branched-chain amino acid aminotransferase: NF557_07730, NF557_13260.

## Modules complete in this genome
  Valine/isoleucine biosynthesis, pyruvate => valine / 2-oxobutanoate => isoleucine (M00019)
  Cysteine biosynthesis, serine => cysteine (M00021)
  Histidine biosynthesis, PRPP => histidine (M00026)
  Citrate cycle, first carbon oxidation, oxaloacetate => 2-oxoglutarate (M00010)
  Glycolysis, core module involving three-carbon compounds (M00002)
  PRPP biosynthesis, ribose-5P => PRPP (M00005)
  Pentose phosphate pathway, non-oxidative phase, fructose-6P => ribose-5P (M00007)
  Proline biosynthesis, glutamate => proline (M00015)
  Methionine biosynthesis, aspartate => homoserine => methionine (M00017)
  Threonine biosynthesis, aspartate => homoserine => threonine (M00018)
  Isoleucine biosynthesis, threonine => 2-oxobutanoate => isoleucine (M00570)
  Leucine biosynthesis, 2-oxoisovalerate => 2-oxoisocaproate (M00432)
  Arginine biosynthesis, ornithine => arginine (M00844)
